One subsystem of Path2Models BMID000000141662, a genome-scale metabolic model of Lactococcus lactis subsp. lactis (strain KF147): 13 reactions and 9 genes.
The model assigns no subsystems; reactions are grouped by the KEGG pathway of their KEGG reaction, so a group may be only a fragment of its pathway. Arrows are two-way because the pipeline did not curate directions.

1. 4-(2-carboxyphenyl)-4-oxobutanoyl-CoA dehydratase (cyclizing), EC 4.1.3.36
   H2O + 1,4-dihydroxy-2-naphthoyl-CoA(4-) <-> H(+) + 4-(2'-carboxyphenyl)-4-oxobutyryl-CoA  (intracellular)
   Genes: LLKF_0749

2. O-Succinylbenzoate:CoA ligase (AMP-forming), EC 6.2.1.26
   diphosphate(3-) + AMP + 4-(2'-carboxyphenyl)-4-oxobutyryl-CoA <-> CoA + 2-succinatobenzoate + ATP  (intracellular)
   Genes: LLKF_0748

3. (1R,6R)-6-hydroxy-2-succinylcyclohexa-2,4-diene-1-carboxylate hydrolyase (2-succinylbenzoate-forming), EC 4.2.1.113
   2-succinatobenzoate + H2O <-> (1R,6R)-2-(3-carboxylatopropanoyl)-6-hydroxycyclohexa-2,4-diene-1-carboxylate  (intracellular)
   Genes: LLKF_0747

4. 2-succinyl-6-hydroxy-2,4-cyclohexadiene-1-carboxylate synthase, EC 4.2.99.20
   (1R,6R)-2-(3-carboxylatopropanoyl)-6-hydroxycyclohexa-2,4-diene-1-carboxylate + pyruvate <-> 2-succinyl-5-enolpyruvyl-6-hydroxy-3-cyclohexene-1-carboxylate  (intracellular)
   Genes: LLKF_0750

5. 2-succinyl-5-enolpyruvyl-6-hydroxy-3-cyclohexene-1-carboxylate synthase, EC 2.2.1.9
   H(+) + 2-oxoglutarate + isochorismate(2-) <-> CO(2) + 2-succinyl-5-enolpyruvyl-6-hydroxy-3-cyclohexene-1-carboxylate  (intracellular)
   Genes: LLKF_0751

6. all-trans-polyprenyl diphosphate:1,4-dihydroxy-2-naphthoate polyprenyltransferase, EC 2.5.1.74
   1,4-dihydroxy-2-naphthoate + all-trans-Octaprenyl diphosphate <-> diphosphate(3-) + CO(2) + 2-Demethylmenaquinone  (intracellular)
   Genes: LLKF_0179

7. S-adenosyl-L-methione:demethylmenaquinone methyltransferase, EC 2.1.1.163
   H(+) + S-adenosyl-L-homocysteine + Menaquinone <-> S-adenosyl-L-methionine + 2-Demethylmenaquinone  (intracellular)
   Genes: LLKF_1828

8. R06859, EC 2.1.1.163
   H(+) + Phylloquinone + S-adenosyl-L-homocysteine <-> S-adenosyl-L-methionine + demethylphylloquinone  (intracellular)
   Genes: LLKF_1828

9. R06858, EC 2.5.1.-
   1,4-dihydroxy-2-naphthoate + Phytyl diphosphate <-> diphosphate(3-) + CO(2) + demethylphylloquinone  (intracellular)
   Genes: LLKF_0179

10. R08774, EC 2.1.1.201
   S-adenosyl-L-homocysteine + 2-Polyprenyl-3-methyl-6-methoxy-1,4-benzoquinone <-> S-adenosyl-L-methionine + 2-Polyprenyl-6-methoxy-1,4-benzoquinone  (intracellular)
   Genes: LLKF_1828

11. methyltransferase, EC 2.1.1.163, 2.1.1.201
   H(+) + S-adenosyl-L-homocysteine + 2-Octaprenyl-3-methyl-6-methoxy-1,4-benzoquinone <-> S-adenosyl-L-methionine + 6-methoxy-2-octaprenyl-1,4-benzoquinone  (intracellular)
   Genes: LLKF_1828

12. chorismate hydroxymutase, EC 5.4.4.2, 5.4.99.6
   chorismate(2-) <-> isochorismate(2-)  (intracellular)
   Genes: LLKF_0752

13. L-tyrosine:2-oxoglutarate aminotransferase, EC 2.6.1.1, 2.6.1.5, 2.6.1.57, 2.6.1.9
   2-oxoglutarate + L-tyrosine zwitterion <-> 3-(4-hydroxyphenyl)pyruvate + L-glutamate  (intracellular)
   Genes: LLKF_1247

Genes: LLKF_0750, LLKF_0749, LLKF_0748, LLKF_0747, LLKF_0751, LLKF_0752, LLKF_1828, LLKF_0179, LLKF_1247

Subsystem: Ubiquinone and other terpenoid-quinone biosynthesis